Phosphate and sulfur in an organism or community that the file does not name
Subsystem of SyringaeB728a (uditakankananonononono/mega27-02-virtual-cell), a genome-scale metabolic model of an organism or community that the file does not name. It holds 7 reactions and 1 gene.
The model file names no subsystems; reactions are grouped by the subsystem or pathway that their identifiers have in BiGG, VMH, KEGG or MetaCyc, so a group may be only a fragment of its pathway.

- Ethanesulfonate + Flavin mononucleotide reduced C17H21N4O9P + O2 => Acetaldehyde + FMN C17H19N4O9P + H2O + H+ + Sulfite in the cytosol. FMN dependent monooxygenase  ethanesulfonate, encoded by Psyr_0352.
- Butanesulfonate + Flavin mononucleotide reduced C17H21N4O9P + O2 => Butanal + FMN C17H19N4O9P + H2O + H+ + Sulfite in the cytosol. FMN dependent monooxygenase  butanesulfonate, encoded by Psyr_0352.
- Flavin mononucleotide reduced C17H21N4O9P + Hexanesulfonate + O2 => FMN C17H19N4O9P + H2O + H+ + Hexanal + Sulfite in the cytosol. FMN dependent monooxygenase  hexanesulfonate, encoded by Psyr_0352.
- Flavin mononucleotide reduced C17H21N4O9P + O2 + Taurine => Aminoacetaldehyde C2H5NO + FMN C17H19N4O9P + H2O + H+ + Sulfite in the cytosol. FMN dependent monooxygenase  taurine, encoded by Psyr_0352.
- Flavin mononucleotide reduced C17H21N4O9P + O2 + Sulfoacetate => FMN C17H19N4O9P + Glyoxylate + H2O + H+ + Sulfite in the cytosol. FMN dependent monooxygenase  sulfoacetate, encoded by Psyr_0352.
- Flavin mononucleotide reduced C17H21N4O9P + Isethionate + O2 => FMN C17H19N4O9P + Glycolaldehyde + H2O + H+ + Sulfite in the cytosol. FMN dependent monooxygenase  isethionate, encoded by Psyr_0352.
- Flavin mononucleotide reduced C17H21N4O9P + Methanesulfonate + O2 => Formaldehyde + FMN C17H19N4O9P + H2O + H+ + Sulfite in the cytosol. FmnRD dependent monooxygenase  methanesulfonate, encoded by Psyr_0352.